iCTH754 (maranasgroup/iCTH669): Aminosugar metabolism
Organism: an organism or community that the file does not name
4 reactions and 8 genes.
The model file names no subsystems; reactions are grouped by the subsystem or pathway that their identifiers have in BiGG, VMH, KEGG or MetaCyc, so a group may be only a fragment of its pathway.

1. UDP-N-acetyl-D-glucosamine 2-epimerase (Hydrolysis) (UAG2EMA), EC 5.1.3.14, 3.2.1.183
   H2O_c + UDP N acetylglucosamine c → N Acetyl D mannosamine c + UDP_c  (cytosol)
   Genes: CLO1313_RS00970_CDS_1 or CLO1313_RS01165_CDS_1

2. UDP-N-acetylglucosamine 4-epimerase (UAG4Ei), EC 5.1.3.2, 5.1.3.7
   UDP N acetylglucosamine c → UDP N acetyl D galactosamine c  (cytosol)
   Genes: CLO1313_RS14705_CDS_1 or CLO1313_RS01190_CDS_1 or CLO1313_RS10370_CDS_1

3. CTP:N-acylneuraminate cytidylyltransferase (ACNMCT), EC 2.7.7.43
   Neu5Ac_c + CTP_c → CMP N acetylneuraminate c + H plus c + PPi_c  (cytosol)
   Genes: CLO1313_RS01160_CDS_1

4. N-Acetylneuraminate 9-phosphate pyruvate-lyase (pyruvate-phosphorylating) (ACNAM9PL), EC 2.5.1.56, 2.5.1.57
   N Acetylmannosamine 6 phosphate c + H2O_c + H plus c + Phosphoenolpyruvate_c → N Acetylneuraminate 9 phosphate c + Phosphate_c  (cytosol)
   Genes: CLO1313_RS14750_CDS_1 or CLO1313_RS01170_CDS_1